One subsystem of AGORA2 Klebsiella pneumoniae subsp pneumoniae KPNIH17, a genome-scale metabolic model of Klebsiella pneumoniae subsp pneumoniae KPNIH17, version 2.01: 13 reactions and 27 genes.
Reactions are grouped by the subsystem they have in other AGORA2 strains.

1. Alanyl Aminopeptidase (Cys-Gly), EC 3.4.11.1, 3.4.11.2, 3.4.11.23, 3.4.13.-, 3.4.13.18
   L-cysteinylglycine + H2O → L-cysteine + Glycine  (cytoplasm)
   Genes: KPNIH17_RS07035 or KPNIH17_RS14450 or WP_002904806.1 or KPNIH17_RS12610 or KPNIH17_RS10675 or KPNIH17_RS21195 or KPNIH17_RS25820 or KPNIH17_RS06670 or KPNIH17_RS25820

2. Gamma-Glutamylcysteine Synthetase, EC 6.3.2.2
   ATP + L-cysteine + L-glutamate → ADP + gamma-L-Glutamyl-L-cysteine + H+ + phosphate  (cytoplasm)
   Genes: WP_002914353.1 or KPNIH17_RS20395

3. Glutathione Synthetase, EC 6.3.2.3
   ATP + gamma-L-Glutamyl-L-cysteine + Glycine → ADP + Reduced glutathione + H+ + phosphate  (cytoplasm)
   Genes: KPNIH17_RS18315

4. Glutathione: 15-HPETE oxidoreductase
   15(S)-HPETE(1-) + 2 Reduced glutathione ⇌ Oxidized glutathione + H2O + (15S)-15-Hydroxy-5,8,11-cis-13-trans-eicosatetraenoate  (cytoplasm)
   Genes: KPNIH17_RS13685 or WP_002901230.1 or WP_002909084.1

5. glutathione disulfide reductase, EC 1.8.1.7
   2 Reduced glutathione + NADP+ ⇌ Oxidized glutathione + H+ + NADPH  (cytoplasm)
   Genes: KPNIH17_RS16695

6. Glutathione Peroxidase, EC 1.11.1.9
   2 Reduced glutathione + Hydrogen peroxide → Oxidized glutathione + 2 H2O  (cytoplasm)
   Genes: KPNIH17_RS13685 or WP_002909084.1 or WP_002901230.1 or KPNIH17_RS13685 or WP_002901230.1 or WP_002909084.1

7. Glutathione:poly(4-glutamyl-cysteinyl)glycine 4-glutamylcysteinyltransferase
   (gamma-Glutamylcysteine)n-glycine + Reduced glutathione ⇌ [Glu(-Cys)]n+1-Gly + Glycine  (cytoplasm)
   Genes: WP_004151413.1 or WP_004151873.1

8. (5-L-Glutamyl)-L-Amino-Acid 5-Glutamyltransferase (Cyclizing), EC 2.3.2.4
   gamma-L-Glutamyl-L-cysteine → 5-oxoprolinate + L-cysteine  (cytoplasm)
   Genes: WP_002910650.1 or WP_002886724.1

9. 5-Oxoproline Amidohydrolase (ATP-Hydrolysing) (Ir), EC 3.5.2.9
   5-oxoprolinate + ATP + 2 H2O → ADP + L-glutamate + H+ + phosphate  (cytoplasm)
   Genes: WP_002916572.1 or KPNIH17_RS18275 or WP_004151024.1

10. (5-Glutamyl)-peptide:amino-acid 5-glutamyltransferase, EC 2.3.2.2
   L-3-Cyanoalanine + L-glutamate + H+ ⇌ gamma-Glutamyl-beta-cyanoalanine + H2O  (cytoplasm)
   Genes: KPNIH17_RS08045 or KPNIH17_RS16990

11. (5-Glutamyl)-peptide:amino-acid 5-glutamyltransferase, EC 2.3.2.2
   L-3-Cyanoalanine + L-glutamate + 2 H+ → gamma-Glutamyl-3-aminopropiononitrile + CO2 + H2O  (cytoplasm)
   Genes: KPNIH17_RS16990 or KPNIH17_RS08045

12. Gamma-glutamyltransferase, EC 2.3.2.2
   L-cysteinylglycine + L-glutamate → Reduced glutathione + H2O  (cytoplasm)
   Genes: KPNIH17_RS16990 or KPNIH17_RS08045

13. trypanothione:hydroperoxide oxidoreductase
   N1,N8-Bis(glutathionyl)spermidine + Hydroperoxide ⇌ H2O + ROH + Trypanothione disulfide  (cytoplasm)
   Genes: WP_002890386.1 or WP_002913805.1 or WP_002906030.1

Genes: KPNIH17_RS08045, KPNIH17_RS16990, KPNIH17_RS07035, KPNIH17_RS14450, WP_002904806.1, KPNIH17_RS12610, KPNIH17_RS10675, KPNIH17_RS21195, KPNIH17_RS25820, KPNIH17_RS06670, WP_002914353.1, KPNIH17_RS20395, KPNIH17_RS13685, WP_002901230.1, WP_002909084.1, KPNIH17_RS16695, KPNIH17_RS18315, WP_002916572.1, KPNIH17_RS18275, WP_004151024.1, WP_004151413.1, WP_004151873.1, WP_002890386.1, WP_002913805.1, WP_002906030.1, WP_002910650.1, WP_002886724.1

Subsystem: Glutathione metabolism